# Sulfur cycle - Brevibacillus sp. NSP2.1
KEGG pathway brep01320
Organism: Brevibacillus sp. NSP2.1 (Prokaryotes > Bacteria > Bacilli > Brevibacillus)
Projected from a reference pathway through KEGG orthologs, so not all of it need apply to this organism.
Only part of this genome's gene assignments is listed here.
Class: Pathway map

Sulfur is one of the six most common chemical elements CHNOPS that constitute living organisms. This map shows a biogeochemical cycle of sulfur compounds and how different microorganisms are responsible for chemical transformations under different environments including atmospheric, hydrospheric and lithospheric environments. Details of chemical reactions and responsible enzymes are shown in map00920 for Sulfur metabolism. Here chemical transformations are represented by KEGG modules, including sulfur reduction from elemental sulfur to hydrogen sulfide by sulfur-reducing bacteria and archaea, sulfide oxidation from hydrogen sulfide to elemental sulfur by sulfur-oxidizing phototrophs, sulfur oxidataion from thiosulfate to sulfate by sulfur-oxidizing chemotrophs, dissimilatory sulfate reduction by sulfate-reducing bacteria and archaea, and assimilatory sulfate reduction by both prokaryotes and eukaryotes excluding animals.

## Reactions
- Sulfate => Adenylyl sulfate. ATP + Sulfate <=> Diphosphate + Adenylyl sulfate (R00529, EC 2.7.7.4). Catalysed by sulfate adenylyltransferase: sat (M655_007725), sat (M655_019475).
- Adenylyl sulfate => 3'-Phosphoadenylyl sulfate. ATP + Adenylyl sulfate <=> ADP + 3'-Phosphoadenylyl sulfate (R00509, EC 2.7.1.25). Catalysed by adenylylsulfate kinase: cysC (M655_007730).
- Hydrogen sulfide => L-Cysteine. O-Acetyl-L-serine + Hydrogen sulfide <=> L-Cysteine + Acetate (R00897, EC 2.5.1.47). Catalysed by cysteine synthase: cysK (M655_018980), cysK (M655_027220).

## Modules complete in this genome
- Cysteine biosynthesis, serine => cysteine (M00021)
